One subsystem of CL_bin_2_pep (JianfengLiu1/Biohydrogen_GEMs_iMeta), a genome-scale metabolic model of an organism or community that the file does not name: 4 reactions and 3 genes.
The model file names no subsystems; reactions are grouped by the subsystem or pathway that their identifiers have in BiGG, VMH, KEGG or MetaCyc, so a group may be only a fragment of its pathway.

1. DCMP deaminase, EC 3.5.4.12
   DCMP + H2O + H+ -> DUMP + Ammonium  (cytosol)
   Genes: CL_bin_2_GM000529

2. Pyruvate kinase(5), EC 2.7.1.40
   H+ + IDP + Phosphoenolpyruvate -> ITP + Pyruvate  (cytosol)
   Genes: CL_bin_2_GM000111

3. RNTR3_2
   CTP + Reduced FMN -> DCTP + FMN C17H19N4O9P + H2O  (cytosol)
   Genes: CL_bin_2_GM001311

4. RNTR4_2
   Reduced FMN + UTP -> DUTP + FMN C17H19N4O9P + H2O  (cytosol)
   Genes: CL_bin_2_GM001311

Subsystem: Pyrimidine metabolism